# Thiamine metabolism - Escherichia coli ABU 83972
KEGG pathway eab00730
Organism: Escherichia coli ABU 83972 (Prokaryotes > Bacteria > Enterobacteria > Escherichia)
The steps and any description are KEGG's general ones. This genome's genes are matched to them by orthology.
Class: Metabolism > Metabolism of cofactors and vitamins

[Thiamine biosynthesis, prokaryotes, AIR (+ DXP/tyrosine) => TMP/TPP (module M00127, complete in this genome)]
1) Sulfur-carrier protein => Adenylyl-[sulfur-carrier protein]. Sulfur-carrier protein + ATP <=> Adenylyl-[sulfur-carrier protein] + Diphosphate (R07459, EC 2.7.7.73). Catalysed by sulfur carrier protein ThiS adenylyltransferase: thiF (ECABU_c45080).
2) Adenylyl-[sulfur-carrier protein] => Thiocarboxy-[sulfur-carrier protein]. [Enzyme]-S-sulfanylcysteine + Adenylyl-[sulfur-carrier protein] + Reduced acceptor <=> AMP + Thiocarboxy-[sulfur-carrier protein] + [Enzyme]-cysteine + Acceptor (R07461, EC 2.8.1.4). Catalysed by tRNA uracil 4-sulfurtransferase: thiI (ECABU_c05010).
3) New starting compound: L-Tyrosine => Iminoglycine. L-Tyrosine + S-Adenosyl-L-methionine + Reduced acceptor <=> Iminoglycine + 4-Cresol + 5'-Deoxyadenosine + L-Methionine + Acceptor (R10246, EC 4.1.99.19). Catalysed by 2-iminoacetate synthase: thiH (ECABU_c45050).
4) 1-Deoxy-D-xylulose 5-phosphate + Iminoglycine + Thiocarboxy-[sulfur-carrier protein] => 2-[(2R,5Z)-2-Carboxy-4-methylthiazol-5(2H)-ylidene]ethyl phosphate. 1-Deoxy-D-xylulose 5-phosphate + Iminoglycine + Thiocarboxy-[sulfur-carrier protein] <=> 2-[(2R,5Z)-2-Carboxy-4-methylthiazol-5(2H)-ylidene]ethyl phosphate + Sulfur-carrier protein + 2 H2O (R10247, EC 2.8.1.10). Catalysed by thiazole synthase: thiG (ECABU_c45060).
5) 2-[(2R,5Z)-2-Carboxy-4-methylthiazol-5(2H)-ylidene]ethyl phosphate => 2-(2-Carboxy-4-methylthiazol-5-yl)ethyl phosphate. Reaction R09977. No gene is listed for this step.
6) New starting compound: Aminoimidazole ribotide => 4-Amino-2-methyl-5-(phosphooxymethyl)pyrimidine. Aminoimidazole ribotide + S-Adenosyl-L-methionine <=> 4-Amino-2-methyl-5-(phosphooxymethyl)pyrimidine + 5'-Deoxyadenosine + L-Methionine + Formate + CO (R03472, EC 4.1.99.17). Catalysed by phosphomethylpyrimidine synthase: thiC (ECABU_c45100).
7) 4-Amino-2-methyl-5-(phosphooxymethyl)pyrimidine => 4-Amino-5-hydroxymethyl-2-methylpyrimidine diphosphate. ATP + 4-Amino-2-methyl-5-(phosphooxymethyl)pyrimidine <=> ADP + 4-Amino-5-hydroxymethyl-2-methylpyrimidine diphosphate (R04509, EC 2.7.4.7). Catalysed by hydroxymethylpyrimidine/phosphomethylpyrimidine kinase: thiD (ECABU_c24330).
8) 4-Amino-5-hydroxymethyl-2-methylpyrimidine diphosphate + 2-(2-Carboxy-4-methylthiazol-5-yl)ethyl phosphate => Thiamin monophosphate. 4-Amino-5-hydroxymethyl-2-methylpyrimidine diphosphate + 2-(2-Carboxy-4-methylthiazol-5-yl)ethyl phosphate <=> Thiamin monophosphate + Diphosphate + CO2 (R10712, EC 2.5.1.3). Catalysed by thiamine-phosphate pyrophosphorylase: thiE (ECABU_c45090).
9) Thiamin monophosphate => Thiamin diphosphate. ATP + Thiamin monophosphate <=> ADP + Thiamin diphosphate (R00617, EC 2.7.4.16). Catalysed by thiamine-monophosphate kinase: thiL (ECABU_c04950).

[Thiamine salvage pathway, HMP/HET => TMP (module M00899, complete in this genome)]
1) 5-(2-Hydroxyethyl)-4-methylthiazole => 4-Methyl-5-(2-phosphooxyethyl)thiazole. ATP + 5-(2-Hydroxyethyl)-4-methylthiazole <=> ADP + 4-Methyl-5-(2-phosphooxyethyl)thiazole (R04448, EC 2.7.1.50). Catalysed by hydroxyethylthiazole kinase: thiM (ECABU_c24340).
2) New starting compound: 4-Amino-5-hydroxymethyl-2-methylpyrimidine => 4-Amino-2-methyl-5-(phosphooxymethyl)pyrimidine. ATP + 4-Amino-5-hydroxymethyl-2-methylpyrimidine <=> ADP + 4-Amino-2-methyl-5-(phosphooxymethyl)pyrimidine (R03471, EC 2.7.1.49). Catalysed by hydroxymethylpyrimidine/phosphomethylpyrimidine kinase: thiD.
3) 4-Amino-2-methyl-5-(phosphooxymethyl)pyrimidine => 4-Amino-5-hydroxymethyl-2-methylpyrimidine diphosphate. Reaction R04509 (thiD), as in step 7 of module M00127.
4) 4-Amino-5-hydroxymethyl-2-methylpyrimidine diphosphate + 4-Methyl-5-(2-phosphooxyethyl)thiazole => Thiamin monophosphate. 4-Amino-5-hydroxymethyl-2-methylpyrimidine diphosphate + 4-Methyl-5-(2-phosphooxyethyl)thiazole <=> Diphosphate + Thiamin monophosphate (R03223, EC 2.5.1.3). Catalysed by thiamine-phosphate pyrophosphorylase: thiE.

[Further reactions]
- Thiamin monophosphate => Thiamine. Thiamin monophosphate + H2O <=> Thiamine + Orthophosphate (R02135, EC 3.1.3.1, 3.1.3.100). Catalysed by alkaline phosphatase: phoA (ECABU_c04610); ribosome biogenesis GTPase / thiamine phosphate phosphatase: rsgA (ECABU_c47190).
- Thiamin diphosphate => Thiamin monophosphate. Thiamin diphosphate + H2O <=> Thiamin monophosphate + Orthophosphate (R00615, EC 3.6.1.-). Catalysed by ribosome biogenesis GTPase / thiamine phosphate phosphatase: rsgA.
- Thiamin diphosphate => Thiamin triphosphate. Thiamin diphosphate + ADP <=> Thiamin triphosphate + AMP (R11319, EC 2.7.4.3). Catalysed by adenylate kinase: adk (ECABU_c05570).
- Thiamine => Thiamin monophosphate. ATP + Thiamine <=> ADP + Thiamin monophosphate (R02134, EC 2.7.1.89). Catalysed by thiamine kinase: ycfN (ECABU_c13200).
- D-Glyceraldehyde 3-phosphate + Pyruvate => 1-Deoxy-D-xylulose 5-phosphate. Pyruvate + D-Glyceraldehyde 3-phosphate <=> 1-Deoxy-D-xylulose 5-phosphate + CO2 (R05636, EC 2.2.1.7). Catalysed by 1-deoxy-D-xylulose-5-phosphate synthase: dxs (ECABU_c04980).
- [Enzyme]-cysteine + L-Cysteine => [Enzyme]-S-sulfanylcysteine. [Enzyme]-cysteine + L-Cysteine <=> [Enzyme]-S-sulfanylcysteine + L-Alanine (R07460, EC 2.8.1.7). Catalysed by cysteine desulfurase: iscS (ECABU_c28360).

[Modules complete in this genome]
- Thiamine biosynthesis, prokaryotes, AIR (+ DXP/tyrosine) => TMP/TPP (M00127)
- Thiamine salvage pathway, HMP/HET => TMP (M00899)
